One subsystem of Lactobacillus plantarum strain Nizo2757 (Tjmoutinho/Lactobacillus), a genome-scale metabolic model of Lactiplantibacillus plantarum: 7 reactions and 4 genes.
The model file names no subsystems; reactions are grouped by the subsystem or pathway that their identifiers have in BiGG, VMH, KEGG or MetaCyc, so a group may be only a fragment of its pathway.

1. N6-Acetyl-LL-2,6-diaminoheptanedioate amidohydrolase, EC 3.5.1.47
   H2O + N-acetyl-LL-2,6-diaminopimelate ⇌ Acetate + LL-2,6-Diaminopimelate  (cytosol)
   Genes: 1590_._211_._peg_._1294

2. LL-2,6-Diaminoheptanedioate 2-epimerase, EC 5.1.1.7
   LL-2,6-Diaminopimelate ⇌ meso-2,6-Diaminopimelate  (cytosol)
   Genes: 1590_._211_._peg_._1186

3. meso-2,6-diaminoheptanedioate carboxy-lyase (L-lysine-forming), EC 4.1.1.20
   H+ + meso-2,6-Diaminopimelate ⇌ CO2 + L-Lysine  (cytosol)
   Genes: 1590_._211_._peg_._65

4. UDP-N-acetylmuramoyl-L-alanyl-D-glutamate:(L)-meso-2,6-diaminoheptanedioate gamma-ligase (ADP-forming), EC 6.3.2.13
   ATP + meso-2,6-Diaminopimelate + UDP-N-acetylmuramoyl-L-alanyl-D-glutamate → ADP + Phosphate + H+ + UDP-N-acetylmuramoyl-L-alanyl-D-gamma-glutamyl-meso-2-6-diaminopimelate  (cytosol)

5. UDP-N-acetylmuramoyl-L-alanyl-D-glutamyl-meso-2,6-diaminoheptanedioate:D-alanyl-D-alanine ligase(ADP-forming), EC 6.3.2.10, 6.3.2.15
   ATP + Ala-Ala + UDP-N-acetylmuramoyl-L-alanyl-D-gamma-glutamyl-meso-2-6-diaminopimelate → ADP + Phosphate + H+ + UDP-N-acetylmuramoyl-L-alanyl-D-glutamyl-6-carboxy-L-lysyl-D-alanyl- D-alanine  (cytosol)

6. rxn03012, EC 3.5.99.-
   L-2-Amino-6-oxopimelate → H2O + H+ + tetrahydrodipicolinate  (cytosol)

7. Acetyl-CoA:L-2,3,4,5-tetrahydrodipicolinate N2-acetyltransferase, EC 2.3.1.89
   H2O + Acetyl-CoA + tetrahydrodipicolinate ⇌ CoA + L-2-Acetamido-6-oxopimelate  (cytosol)
   Genes: 1590_._211_._peg_._1295

Genes: 1590_._211_._peg_._1295, 1590_._211_._peg_._1186, 1590_._211_._peg_._1294, 1590_._211_._peg_._65

Subsystem: Lysine biosynthesis